One subsystem of GCA_006742065.1 (dienerlab/2026_strain_course), a genome-scale metabolic model of an organism or community that the file does not name: 3 reactions and 3 genes.

1. ATP:sulfate adenylyltransferase, EC 2.7.7.4
   ATP + Sulfate <=> PPi + APS  (cytosol)
   Genes: AP019716_1_2110 and AP019716_1_2111
   KEGG R00529; MetaNetX MNXR104240

2. AMP,sulfite:acceptor oxidoreductase (adenosine-5'-phosphosulfate-forming), EC 1.8.99.2
   APS + FADH2 => 2 H+ + AMP + FAD + Sulfite  (cytosol)
   Genes: AP019716_1_2113
   KEGG R08553; MetaNetX MNXR112091

3. ATP:selenate adenylyltransferase, EC 2.7.7.4
   ATP + Selenate => PPi + H+ + Adenylylselenate  (cytosol)
   Genes: AP019716_1_2110 and AP019716_1_2111
   KEGG R04929; MetaNetX MNXR109227

Genes: AP019716_1_2110, AP019716_1_2111, AP019716_1_2113

Subsystem: sulfite oxidation III